Lysine degradation - Leclercia sp. LSNIH3
KEGG pathway leh00310
Organism: Leclercia sp. LSNIH3 (Prokaryotes > Bacteria > Enterobacteria > Leclercia)
The steps and any description are KEGG's general ones. This genome's genes are matched to them by orthology.
Class: Metabolism > Amino acid metabolism

[Lysine degradation, bacteria, L-lysine => succinate (module M00956, complete in this genome)]
(1) L-Lysine => Cadaverine. L-Lysine <=> Cadaverine + CO2 (R00462, EC 4.1.1.18). Catalysed by lysine decarboxylase: C3F35_07590.
(2) Cadaverine => 5-Aminopentanal. Cadaverine + 2-Oxoglutarate <=> 5-Aminopentanal + L-Glutamate (R12214, EC 2.6.1.82). Catalysed by putrescine aminotransferase: ygjG (C3F35_15085).
(3) 5-Aminopentanal => 5-Aminopentanoate. 5-Aminopentanal + NAD+ + H2O <=> 5-Aminopentanoate + NADH + H+ (R12215, EC 1.2.1.19). Catalysed by aminobutyraldehyde dehydrogenase: patD (C3F35_09125), patD (C3F35_22970).
(4) 5-Aminopentanoate <=> 5-Oxopentanoate. 5-Aminopentanoate + 2-Oxoglutarate <=> 5-Oxopentanoate + L-Glutamate (R02274, EC 2.6.1.48). Catalysed by 4-aminobutyrate aminotransferase / (S)-3-amino-2-methylpropionate transaminase / 5-aminovalerate transaminase: C3F35_09150.
(5) 5-Oxopentanoate <=> Glutarate. 5-Oxopentanoate + NAD+ + H2O <=> Glutarate + NADH + H+ (R02401, EC 1.2.1.20). Catalysed by succinate-semialdehyde dehydrogenase / glutarate-semialdehyde dehydrogenase: C3F35_08890, C3F35_09145, gabD (C3F35_14330), C3F35_26265.
(6) Glutarate + 2-Oxoglutarate => (S)-2-Hydroxyglutarate + Succinate. Glutarate + 2-Oxoglutarate + Oxygen <=> (S)-2-Hydroxyglutarate + Succinate + CO2 (R12216, EC 1.14.11.64). Catalysed by glutarate dioxygenase: C3F35_09135.
(7) (S)-2-Hydroxyglutarate => 2-Oxoglutarate. (S)-2-Hydroxyglutarate + Quinone <=> 2-Oxoglutarate + Hydroquinone (R12217, EC 1.1.5.13). Catalysed by (S)-2-hydroxyglutarate dehydrogenase: C3F35_09140.

[Lysine degradation, bacteria, L-lysine => glutarate => succinate/acetyl-CoA (module M00957, partly present)]
(1) L-Lysine => 5-Aminopentanamide. Reaction R00449. No gene is listed for this step.
(2) 5-Aminopentanamide => 5-Aminopentanoate. Reaction R02273. No gene is listed for this step.
(3) 5-Aminopentanoate <=> 5-Oxopentanoate. Reaction R02274 (C3F35_09150), as in step 4 of module M00956.
(4) 5-Oxopentanoate <=> Glutarate. Reaction R02401 (C3F35_08890, C3F35_09145, gabD, C3F35_26265), as in step 5 of module M00956.
(5) Glutarate + 2-Oxoglutarate => (S)-2-Hydroxyglutarate + Succinate. Reaction R12216 (C3F35_09135), as in step 6 of module M00956.
(6) (S)-2-Hydroxyglutarate => 2-Oxoglutarate. Reaction R12217 (C3F35_09140), as in step 7 of module M00956.
(7) From the product of step 4: Glutarate => Glutaryl-CoA. Reaction R13035. No gene is listed for this step.
(8) Glutaryl-CoA => Crotonoyl-CoA. Reaction R02488. No gene is listed for this step.
(9) Crotonoyl-CoA => (S)-3-Hydroxybutanoyl-CoA. (S)-3-Hydroxybutanoyl-CoA <=> Crotonoyl-CoA + H2O (R03026, EC 4.2.1.17). Catalysed by enoyl-CoA hydratase: C3F35_22330; 3-hydroxyacyl-CoA dehydrogenase / enoyl-CoA hydratase / 3-hydroxybutyryl-CoA epimerase: fadJ (C3F35_18745); 3-hydroxyacyl-CoA dehydrogenase / enoyl-CoA hydratase / 3-hydroxybutyryl-CoA epimerase / enoyl-CoA isomerase: fadB (C3F35_12915).
(10) (S)-3-Hydroxybutanoyl-CoA <=> Acetoacetyl-CoA. (S)-3-Hydroxybutanoyl-CoA + NAD+ <=> Acetoacetyl-CoA + NADH + H+ (R01975, EC 1.1.1.35). Catalysed by 3-hydroxyacyl-CoA dehydrogenase / enoyl-CoA hydratase / 3-hydroxybutyryl-CoA epimerase: fadJ; 3-hydroxyacyl-CoA dehydrogenase / enoyl-CoA hydratase / 3-hydroxybutyryl-CoA epimerase / enoyl-CoA isomerase: fadB.
(11) Acetoacetyl-CoA => Acetyl-CoA. 2 Acetyl-CoA <=> CoA + Acetoacetyl-CoA (R00238, EC 2.3.1.9). Catalysed by acetyl-CoA C-acetyltransferase: C3F35_16060.

[Further reactions]
  L-Lysine <=> D-Lysine (R00460, EC 5.1.1.10). Catalysed by amino-acid racemase: C3F35_16125.
  2-Oxoadipate => (R)-2-Hydroxyglutarate. 2-Oxoadipate + Oxygen <=> (R)-2-Hydroxyglutarate + CO2 (R13011, EC 1.13.11.93). Catalysed by 2-oxoadipate dioxygenase/decarboxylase: C3F35_22790.
  (R)-2-Hydroxyglutarate <=> 2-Oxoglutarate (R13036, EC 1.1.-.-). Catalysed by (R)-2-hydroxyglutarate dehydrogenase: C3F35_01885.
  [Dihydrolipoyllysine-residue succinyltransferase] S-glutaryldihydrolipoyllysine => Glutaryl-CoA. Glutaryl-CoA + Enzyme N6-(dihydrolipoyl)lysine <=> CoA + [Dihydrolipoyllysine-residue succinyltransferase] S-glutaryldihydrolipoyllysine (R02571, EC 2.3.1.61). Catalysed by 2-oxoglutarate dehydrogenase E2 component (dihydrolipoamide succinyltransferase): C3F35_05090.
  Enzyme N6-(dihydrolipoyl)lysine => Enzyme N6-(lipoyl)lysine. Enzyme N6-(dihydrolipoyl)lysine + NAD+ <=> Enzyme N6-(lipoyl)lysine + NADH + H+ (R07618, EC 1.8.1.4). Catalysed by dihydrolipoyl dehydrogenase: lpdA (C3F35_07900).
  4-Trimethylammoniobutanal => 4-Trimethylammoniobutanoate. 4-Trimethylammoniobutanal + NAD+ + H2O <=> 4-Trimethylammoniobutanoate + NADH + H+ (R03283, EC 1.2.1.3). Catalysed by aldehyde dehydrogenase (NAD+): C3F35_08955.

[Modules complete in this genome]
  Lysine degradation, bacteria, L-lysine => succinate (M00956)
